One subsystem of AGORA2 Pseudomonas mendocina NBRC 14162, a genome-scale metabolic model of Pseudomonas mendocina NBRC 14162, version 2.01: 3 reactions and 6 genes.
Reactions are grouped by the subsystem they have in other AGORA2 strains.

1. Malonate decarboxylase, EC 4.1.1.89
   Malonate + proton → Acetate + Carbon dioxide  (cytoplasm)
   Genes: PME1_RS02140 and PME1_RS02130 and PME1_RS02135 and unknown gene and PME1_RS02120 and unknown genes

2. NADPH protein-disulfide oxidoreductase
   Nicotinamide adenine dinucleotide phosphate + Protein dithiol ⇌ proton + Nicotinamide adenine dinucleotide phosphate - reduced + Protein disulfide  (cytoplasm)
   Genes: PME1_RS04975

3. Peptide-methionine thioredoxin-disulfide S-oxidoreductase
   Water + Peptide-L-methionine + Oxidized thioredoxin ⇌ Peptide-L-methionine (R)-S-oxide + Reduced thioredoxin  (cytoplasm)
   Genes: PME1_RS13955

Subsystem: Others